Vitamin B6 metabolism in Rhodotorula toruloides NP11
Subsystem of Rhodosporidium toruloides-GEM_v1.3.0 (SysBioChalmers/MESBcourse), a genome-scale metabolic model of Rhodotorula toruloides NP11. It holds 11 reactions and 5 genes.
The model file names no subsystems; reactions are grouped by the subsystem or pathway that their identifiers have in BiGG, VMH, KEGG or MetaCyc, so a group may be only a fragment of its pathway.

- 0.00455814 prot_M7X896 + 4-(phosphonooxy)-L-threonine + H2O -> 4-hydroxy-L-threonine + phosphate in the cytoplasm. 4-hydroxy-L-threonine synthase (EC 4.2.3.1), encoded by RHTO_03928. Included by getModelFromHomology
- 5.1004 prot_M7X5E3 + 3-phospho-hydroxypyruvate + L-glutamate -> 2-oxoglutarate + 3-phospho-serine in the cytoplasm. phosphoserine transaminase (EC 2.6.1.52), encoded by RHTO_03027. Included by getModelFromHomology
- 0.356052 prot_M7WPZ4 + H2O + oxygen + pyridoxamine 5'-phosphate -> ammonium + hydrogen peroxide + pyridoxal 5'-phosphate in the cytoplasm. pyridoxamine 5'-phosphate oxidase (EC 1.4.3.5), encoded by RHTO_03660. Included by getModelFromHomology
- 0.302104 prot_M7WPZ4 + hydrogen peroxide + pyridoxal 5'-phosphate -> oxygen + pyridoxine 5'-phosphate in the cytoplasm. pyridoxine 5'-phosphate oxidase (reversible) (EC 1.4.3.5), encoded by RHTO_03660. Included by getModelFromHomology
- 13.1177 prot_M7WPZ4 + oxygen + pyridoxine 5'-phosphate -> hydrogen peroxide + pyridoxal 5'-phosphate in the cytoplasm. pyridoxine 5'-phosphate oxidase (EC 1.4.3.5), encoded by RHTO_03660. Included by getModelFromHomology
- 0.00455814 prot_M7X896 + H2O + O-phospho-L-homoserine -> L-threonine + phosphate in the cytoplasm. threonine synthase (EC 4.2.3.1), encoded by RHTO_03928. Included by getModelFromHomology
- 0.302104 prot_M7WPZ4 + ammonium + 2 H2O + 0.5 oxygen + pyridoxal -> 2 hydrogen peroxide + pyridoxamine in the cytoplasm. pyridoxal oxidase (EC 1.4.3.5), encoded by RHTO_03660. Included by getModelFromHomology
- 0.302104 prot_M7WPZ4 + oxygen + pyridoxine -> hydrogen peroxide + pyridoxal in the cytoplasm. pyridoxine oxidase (EC 1.4.3.5), encoded by RHTO_03660. Included by getModelFromHomology
- 3.13138 prot_M7Y0M8 + H+ + NADPH + pyridoxal -> NADP(+) + pyridoxine in the cytoplasm. Pyridoxine:NADP+ 4-oxidoreductase (reversible) (EC 1.1.1.65), encoded by RHTO_00556. Included by getModelFromHomology
- 11.7362 prot_M7Y0M8 + NADP(+) + pyridoxine -> H+ + NADPH + pyridoxal in the cytoplasm. Pyridoxine:NADP+ 4-oxidoreductase (EC 1.1.1.65), encoded by RHTO_00556. Included by getModelFromHomology
- 0.0877026 prot_M7WX10 + ATP + pyridoxine -> ADP + H+ + pyridoxine 5'-phosphate in the cytoplasm. pyridoxine kinase (EC 2.7.1.35), encoded by RHTO_07984. Included by getModelFromHomology

Genes: RHTO_03928, RHTO_03027, RHTO_03660, RHTO_07984, RHTO_00556